Glutamate metabolism;Nitrogen metabolism in Chlamydomonas reinhardtii
Subsystem of iCre1355_mixo (FarukEfe/McMasterU-iGEM-2025-Modelling), a genome-scale metabolic model of Chlamydomonas reinhardtii. It holds 3 reactions and 4 genes.

1. glutamate---ammonia ligase, mitochondria, EC 6.3.1.2
   ATP + L-Glutamate + Ammonium => ADP + Phosphate + L-Glutamine + H+  (mitochondria)

2. glutamate---ammonia ligase, chloroplast, EC 6.3.1.2
   ATP + L-Glutamate + Ammonium => ADP + Phosphate + L-Glutamine + H+  (chloroplast)
   Genes: Cre12.g530600.t1.1 or Cre12.g530650.t1.1 or Cre12.g530650.t2.1

3. glutamate synthase (NADH), EC 1.4.1.14
   L-Glutamine + 2-Oxoglutarate + NADH + H+ => 2 L-Glutamate + NAD+  (chloroplast)
   Genes: Cre13.g592200.t1.2